Selenocompound metabolism in Desulfovibrio hydrothermalis AM13 = DSM 14728
Subsystem of Path2Models BMID000000142678, a genome-scale metabolic model of Desulfovibrio hydrothermalis AM13 = DSM 14728. It holds 8 reactions and 10 genes.
The model assigns no subsystems; reactions are grouped by the KEGG pathway of their KEGG reaction, so a group may be only a fragment of its pathway. Arrows are two-way because the pipeline did not curate directions.

1. Hydrogen selenide:NADP+ oxidoreductase, EC 1.8.1.2, 1.8.1.9
   2 H(+) + 3 H2O + 3 NADP(+) + hydrogen selenide <-> 5 H(+) + selenous acid + 3 NADPH  (intracellular)
   Genes: DESAM_20816 or DESAM_22128 or DESAM_22453

2. ATP:selenide, water phosphotransferase, EC 2.7.9.3
   H2O + ATP + hydrogen selenide <-> H(+) + selenophosphate + AMP + phosphate  (intracellular)
   Genes: DESAM_20264

3. selenophosphate:L-seryl-tRNASec selenium transferase, EC 2.9.1.1
   H(+) + phosphate + L-selenocysteinyl-tRNA(Sec) <-> selenophosphate + L-seryl-tRNA(Sec)  (intracellular)
   Genes: DESAM_22486

4. ATP:selenate adenylyltransferase, EC 2.7.7.4
   2 H(+) + selenic acid + ATP <-> 2 H(+) + diphosphate(3-) + adenosine 5'-phosphoselenate  (intracellular)
   Genes: DESAM_20547

5. Selenomethionine:tRNAMet ligase (AMP-forming), EC 6.1.1.10
   diphosphate(3-) + AMP + Sem-tRNA(Met) <-> L-selenomethionine + ATP + tRNA(Met)  (intracellular)
   Genes: DESAM_22475

6. 5-methyltetrahydropteroyltri-L-glutamate:L-selenohomocysteine Se-methyltransferase, EC 2.1.1.13, 2.1.1.14
   5 H(+) + L-selenomethionine + tetrahydropteroyltri-L-glutamate(4-) <-> 5 H(+) + selenohomocysteine + 5-methyltetrahydropteroyltri-L-glutamate(4-)  (intracellular)
   Genes: DESAM_20090 or DESAM_20894

7. Selenocystathionine L-homocysteine-lyase (deaminating), EC 4.4.1.8
   2 H(+) + NH4(+) + pyruvate + selenohomocysteine <-> 2 H(+) + L-selenocystathionine + H2O  (intracellular)
   Genes: DESAM_20094

8. methaneselenol:NADP+ oxidoreductase, EC 1.8.1.9
   2 H2O + 2 NADP(+) + methylselenol <-> 2 H(+) + Methylselenic acid + 2 NADPH  (intracellular)
   Genes: DESAM_20816 or DESAM_22128 or DESAM_22453